Porphyrin and chlorophyll metabolism in Levilactobacillus brevis
Subsystem of Lactobacillus brevis DmCS_003 (Tjmoutinho/Lactobacillus), a genome-scale metabolic model of Levilactobacillus brevis. It holds 18 reactions and 4 genes.
The model file names no subsystems; reactions are grouped by the subsystem or pathway that their identifiers have in BiGG, VMH, KEGG or MetaCyc, so a group may be only a fragment of its pathway.

1. L-Glutamate:tRNA(Glu) ligase (AMP-forming) (rxn06937_c), EC 6.1.1.17, 6.1.1.24
   ATP + L-Glutamate + tRNA-Glu -> PPi + AMP + H+ + L-Glutamyl-tRNA-Glu  (cytosol)
   Genes: 1580__SBML_DOT2SBML_DOT__peg_._1242 or 1580__SBML_DOT2SBML_DOT__peg_._477

2. precorrin-8X methylmutase (rxn04052_c), EC 5.4.1.2, 5.4.99.60
   2 H+ + Cobalt-precorrin 8 <-> Cobyrinate  (cytosol)
   Genes: 1580__SBML_DOT2SBML_DOT__peg_._1444

3. Precorrin 8X 11,12-methylmutase (rxn03512_c), EC 5.4.1.2, 5.4.99.61
   3 H+ + Precorrin 8 <-> Hydrogenobyrinate  (cytosol)
   Genes: 1580__SBML_DOT2SBML_DOT__peg_._1444

4. Nicotinate-nucleotide:dimethylbenzimidazole phospho-D-ribosyltransferase (rxn02897_c), EC 2.4.2.21
   Nicotinate ribonucleotide + Dimethylbenzimidazole -> H+ + Niacin + alpha-Ribazole 5'-phosphate  (cytosol)

5. alpha-ribazole 5-phosphate phosphatase (rxn03150_c), EC 3.1.3.73
   H2O + alpha-Ribazole 5'-phosphate -> Phosphate + alpha-Ribazole  (cytosol)

6. Adenosylcobalamin 5'-phosphate synthase (rxn03538_c), EC 2.7.8.26
   alpha-Ribazole + Adenosylcobinamide-GDP -> H+ + GMP + Calomide  (cytosol)

7. Fe(II):oxygen oxidoreductase (rxn00056_c), EC 1.16.3.1
   2 H2O + 4 fe3 -> O2 + 4 H+ + 4 Fe2+  (cytosol)

8. S-Adenosyl-L-methionine:uroporphyrin-III C-methyltransferase (rxn02056_c), EC 4.99.1.4
   Sirohydrochlorin + Fe2+ -> 2 H+ + Siroheme  (cytosol)

9. ATP:cobinamide Cobeta-adenosyltransferase (rxn05029_c), EC 2.5.1.17
   ATP + H+ + Cobinamide -> Triphosphate + Adenosyl cobinamide  (cytosol)

10. Adenosyl cobinamide kinase (rxn03536_c), EC 2.7.1.156
   ATP + Adenosyl cobinamide <-> ADP + H+ + Adenosyl cobinamide phosphate  (cytosol)
   Genes: 1580__SBML_DOT2SBML_DOT__peg_._2724

11. rxn04413 (rxn04413_c), EC 2.7.1.156
   GTP + Adenosyl cobinamide <-> GDP + H+ + Adenosyl cobinamide phosphate  (cytosol)
   Genes: 1580__SBML_DOT2SBML_DOT__peg_._2724

12. Adenosyl cobinamide phosphate guanyltransferase (rxn03537_c), EC 2.7.7.62
   GTP + Adenosyl cobinamide phosphate -> PPi + H+ + Adenosylcobinamide-GDP  (cytosol)

13. protoheme ferro-lyase (protoporphyrin-forming) (rxn00224_c), EC 4.99.1.1
   Heme + 2 H+ -> Protoporphyrin + Fe2+  (cytosol)

14. Protoporphyrinogen-IX:oxygen oxidoreductase (rxn02304_c), EC 1.3.3.4
   6 H2O + 2 Protoporphyrin -> 3 O2 + 2 ProtoporphyrinogenIX  (cytosol)

15. Coproporphyrinogen:oxygen oxidoreductase(decarboxylating) (rxn02303_c), EC 1.3.3.3
   2 H2O + 2 CO2 + ProtoporphyrinogenIX -> O2 + 2 H+ + CoproporphyrinogenIII  (cytosol)

16. Uroporphyrinogen-III carboxy-lyase (rxn02288_c), EC 4.1.1.37
   4 CO2 + CoproporphyrinogenIII -> 4 H+ + UroporphyrinogenIII  (cytosol)

17. S-Adenosyl-L-methionine:uroporphyrin-III C-methyltransferase (rxn02287_c), EC 2.1.1.107
   2 S-Adenosyl-L-methionine + UroporphyrinogenIII -> 2 S-Adenosyl-homocysteine + H+ + Precorrin 2  (cytosol)

18. S-Adenosyl-L-methionine:uroporphyrin-III C-methyltransferase (rxn02774_c), EC 1.3.1.76
   NAD + Precorrin 2 -> NADH + 2 H+ + Sirohydrochlorin  (cytosol)

Genes: 1580__SBML_DOT2SBML_DOT__peg_._1242, 1580__SBML_DOT2SBML_DOT__peg_._477, 1580__SBML_DOT2SBML_DOT__peg_._2724, 1580__SBML_DOT2SBML_DOT__peg_._1444